One subsystem of AGORA2 Acinetobacter baumannii MDR TJ, a genome-scale metabolic model of Acinetobacter baumannii MDR TJ, version 2.01: 3 reactions and 9 genes.

- 2 H+ + 2 superoxide -> Hydrogen peroxide + O2 in the cytosol. Superoxide Dismutase (EC 1.15.1.1), encoded by ABTJ_RS05760 or ABTJ_RS01715.
- Hydrogen peroxide + Reduced thioredoxin -> 2 H2O + Oxidized thioredoxin in the cytosol. hydrogen peroxide reductase (thioredoxin) (EC 1.11.1.7), encoded by ABTJ_RS02580 or ABTJ_RS15680.
- 2 Hydrogen peroxide -> 2 H2O + O2 in the cytosol. Hydrogen-Peroxide:Hydrogen-Peroxide Oxidoreductase Ec:1.11.1.6, encoded by ABTJ_RS09350 or ABTJ_RS11260 or ABTJ_RS08730 or ABTJ_RS16640 or ABTJ_RS11590.

Subsystem: ROS detoxification